indole-3-acetate biosynthesis VI (bacteria) in an organism or community that the file does not name
Subsystem of L_acidophilus_NCFM (cumbof/muODE), a genome-scale metabolic model of an organism or community that the file does not name. It holds 9 reactions and 3 genes.

1. L-Aspartate:2-oxoglutarate aminotransferase, EC 2.6.1.1, 2.6.1.57, 2.6.1.27
   2-Oxoglutarate + L-Aspartate <-> Oxaloacetate + L-Glutamate  (cytosol)
   Genes: NC_006814_3_1609 or NC_006814_3_818 or NC_006814_3_893

2. L-Tryptophan:2-oxoglutarate aminotransferase, EC 2.6.1.1, 2.6.1.57, 2.6.1.27
   2-Oxoglutarate + L-Tryptophan <-> L-Glutamate + Indolepyruvate  (cytosol)
   Genes: NC_006814_3_1609 or NC_006814_3_818 or NC_006814_3_893

3. L-Phenylalanine:2-oxoglutarate aminotransferase, EC 2.6.1.1, 2.6.1.57, 2.6.1.27
   2-Oxoglutarate + L-Phenylalanine <-> L-Glutamate + Phenylpyruvate  (cytosol)
   Genes: NC_006814_3_1609 or NC_006814_3_818 or NC_006814_3_893

4. L-Tyrosine:2-oxoglutarate aminotransferase, EC 2.6.1.1, 2.6.1.57, 2.6.1.27
   2-Oxoglutarate + L-Tyrosine <-> L-Glutamate + p-hydroxyphenylpyruvate  (cytosol)
   Genes: NC_006814_3_1609 or NC_006814_3_818 or NC_006814_3_893

5. L-Cysteine:2-oxoglutarate aminotransferase, EC 2.6.1.1, 2.6.1.57, 2.6.1.27
   2-Oxoglutarate + L-Cysteine <-> L-Glutamate + Mercaptopyruvate  (cytosol)
   Genes: NC_006814_3_1609 or NC_006814_3_818 or NC_006814_3_893

6. L-Cysteate:2-oxoglutarate aminotransferase, EC 2.6.1.1, 2.6.1.57, 2.6.1.27
   2-Oxoglutarate + L-Cysteate <-> L-Glutamate + 3-Sulfopyruvate  (cytosol)
   Genes: NC_006814_3_1609 or NC_006814_3_818 or NC_006814_3_893

7. 3-Sulfino-L-alanine:2-oxoglutarate aminotransferase, EC 2.6.1.1, 2.6.1.57, 2.6.1.27
   2-Oxoglutarate + 3-Sulfinoalanine <-> L-Glutamate + 3-Sulfinopyruvate  (cytosol)
   Genes: NC_006814_3_1609 or NC_006814_3_818 or NC_006814_3_893

8. 5-Hydroxy-L-tryptophan:2-oxoglutarate aminotransferase, EC 2.6.1.1, 2.6.1.57, 2.6.1.27
   2-Oxoglutarate + 5-Hydroxy-L-tryptophan <-> L-Glutamate + 5-Hydroxyindolepyruvate  (cytosol)
   Genes: NC_006814_3_1609 or NC_006814_3_818 or NC_006814_3_893

9. L-erythro-4-Hydroxyglutamate:2-oxoglutarate aminotransferase, EC 2.6.1.1, 2.6.1.57, 2.6.1.27
   2-Oxoglutarate + (2S,4R)-2-amino-4-hydroxypentanedioate <-> L-Glutamate + (2R)-2-hydroxy-4-oxopentanedioate  (cytosol)
   Genes: NC_006814_3_1609 or NC_006814_3_818 or NC_006814_3_893

Genes: NC_006814_3_1609, NC_006814_3_818, NC_006814_3_893